output_orthofinder_from_HS (PaulineGHG/aucomana): polymyxin resistance
Organism: an organism or community that the file does not name
4 reactions and 4 genes.

1. UDP-glucuronic acid decarboxylase/UDP-4-amino-4-deoxy-L-arabinose formyltransferase (RXN0-1862)
   UDP-4-amino-4-deoxy-β-L-arabinopyranose + an N10-formyltetrahydrofolate -> UDP-4-deoxy-4-formamido-β-L-arabinopyranose + a tetrahydrofolate + H+  (cytosol)
   Genes: c2797

2. undecaprenyl-phosphate 4-deoxy-4-formamido-L-arabinose transferase (RXN0-3521)
   UDP-4-deoxy-4-formamido-β-L-arabinopyranose + di-trans,octa-cis-undecaprenyl phosphate -> 4-deoxy-4-formamido-α-L-arabinopyranosyl ditrans,octacis-undecaprenyl phosphate + UDP  (cytosol)
   Genes: c2796

3. UDP-4-amino-4-deoxy-L-arabinose--oxoglutarate aminotransferase (RXN0-1863)
   UDP-4-amino-4-deoxy-β-L-arabinopyranose + 2-oxoglutarate <-> UDP-β-L-threo-pentapyranos-4-ulose + L-glutamate  (cytosol)
   Genes: c2795

4. undecaprenyl phosphate-alpha-4-amino-4-deoxy-L-arabinose arabinosyl transferase (RXN0-2001)
   α-D-Kdo-(2→4)-α-D-Kdo-(2→6)-lipid A (E. coli) + 4-amino-4-deoxy-α-L-arabinopyranosyl ditrans,octacis-undecaprenyl phosphate -> 4'-α-L-Ara4N-α-Kdo-(2→4)-α-Kdo-(2→6)-[P4'-α-L-ara4N]-lipid A + di-trans,octa-cis-undecaprenyl phosphate  (cytosol)
   Genes: c2799

Genes: c2797, c2795, c2799, c2796